One subsystem of bin_25_unicycler (gzampieri/coco_paper), a genome-scale metabolic model of an organism or community that the file does not name: 9 reactions and 7 genes.
The model file names no subsystems; reactions are grouped by the subsystem or pathway that their identifiers have in BiGG, VMH, KEGG or MetaCyc, so a group may be only a fragment of its pathway.

- Cys-Gly + H2O => L-Cysteine + Glycine in the cytosol. Alanyl aminopeptidase (cys-gly) (EC 3.4.13.18), encoded by bin_25_unicycler__2_124.
- O-Acetyl-L-serine + Reduced thioredoxin + Thiosulfate <=> Acetate + L-Cysteine + H+ + Sulfite + Oxidized thioredoxin in the cytosol. Cysteine synthase  Thiosulfate (EC 2.5.1.47, 2.5.1.49, 4.2.99.8), encoded by bin_25_unicycler__12_17.
- L-Cysteine => L-Alanine + Sulfur in the cytosol. Cysteine desulfurase, encoded by bin_25_unicycler__2_195.
- H2O + Adenosine 3',5'-bisphosphate => AMP + Phosphate in the cytosol. 3',5'-bisphosphate nucleotidase (EC 3.1.3.7), encoded by bin_25_unicycler__2_14.
- ATP + GTP + H2O + Sulfate => Adenosine 5'-phosphosulfate + GDP + Phosphate + Diphosphate in the cytosol. Sulfate adenyltransferase (EC 2.7.7.4), encoded by bin_25_unicycler__1_281 or bin_25_unicycler__9_54.
- Acetyl-CoA + L-Serine <=> O-Acetyl-L-serine + CoA in the cytosol. Serine O-acetyltransferase (EC 2.3.1.30), no gene assigned.
- O-Acetyl-L-serine + Hydrogen sulfide => Acetate + L-Cysteine + H+ in the cytosol. Cysteine synthase (EC 2.5.1.65), encoded by bin_25_unicycler__12_17.
- O-Acetyl-L-serine + Hydrogen sulfide => Acetate + L-Cysteine in the cytosol. Cysteine synthase (EC 2.5.1.47, 2.5.1.65), encoded by bin_25_unicycler__12_17.
- O-Acetyl-L-serine + Thiosulfate => Acetate + S-Sulfo-L-cysteine in the cytosol. O-acetyl-L-serine sulfhydrylase (EC 2.5.1.47), encoded by bin_25_unicycler__12_17 or bin_25_unicycler__3_114.

Subsystem: Cysteine Metabolism